A KEGG organism pathway
Organism: Mycobacterium tuberculosis variant bovis BCG ATCC 35743 (Prokaryotes > Bacteria > Actinomycetota > Mycobacterium)
Projected from a reference pathway through KEGG orthologs, so not all of it need apply to this organism.
Only part of this genome's gene assignments is listed here.

Reaction sequence 1 (genes listed for only part of it):
1) CO2 + D-Ribulose 1,5-bisphosphate => 3-Phospho-D-glycerate. Reaction R00024.
2) 3-Phospho-D-glycerate => 3-Phospho-D-glyceroyl phosphate. ATP + 3-Phospho-D-glycerate <=> ADP + 3-Phospho-D-glyceroyl phosphate (R01512, EC 2.7.2.3). Catalysed by phosphoglycerate kinase: BCGT_1267.
3) 3-Phospho-D-glyceroyl phosphate => D-Glyceraldehyde 3-phosphate. D-Glyceraldehyde 3-phosphate + Orthophosphate + NAD+ <=> 3-Phospho-D-glyceroyl phosphate + NADH + H+ (R01061, EC 1.2.1.12). Catalysed by glyceraldehyde 3-phosphate dehydrogenase (phosphorylating): BCGT_1266.
4) D-Glyceraldehyde 3-phosphate <=> Glycerone phosphate (R01015, EC 5.3.1.1). Catalysed by triosephosphate isomerase (TIM): BCGT_1268.
5) D-Glyceraldehyde 3-phosphate + Glycerone phosphate => D-Fructose 1,6-bisphosphate. D-Fructose 1,6-bisphosphate <=> Glycerone phosphate + D-Glyceraldehyde 3-phosphate (R01068, EC 4.1.2.13). Catalysed by fructose-bisphosphate aldolase, class II: BCGT_0132.
6) D-Fructose 1,6-bisphosphate => D-Fructose 6-phosphate. D-Fructose 1,6-bisphosphate + H2O <=> D-Fructose 6-phosphate + Orthophosphate (R00762, EC 3.1.3.11). Catalysed by fructose-1,6-bisphosphatase II: BCGT_0928.
7) D-Fructose 6-phosphate + D-Glyceraldehyde 3-phosphate <=> D-Erythrose 4-phosphate + D-Xylulose 5-phosphate (R01067, EC 2.2.1.1). Catalysed by transketolase: BCGT_1283.
8) D-Erythrose 4-phosphate + Glycerone phosphate => Sedoheptulose 1,7-bisphosphate. Sedoheptulose 1,7-bisphosphate <=> Glycerone phosphate + D-Erythrose 4-phosphate (R01829, EC 4.1.2.13). Catalysed by fructose-bisphosphate aldolase, class II: BCGT_0132.
9) From the product of step 7: D-Erythrose 4-phosphate + D-Fructose 6-phosphate => Sedoheptulose 7-phosphate + D-Glyceraldehyde 3-phosphate. Sedoheptulose 7-phosphate + D-Glyceraldehyde 3-phosphate <=> D-Erythrose 4-phosphate + D-Fructose 6-phosphate (R08575, EC 2.2.1.2). Catalysed by transaldolase: BCGT_1282.
10) From the product of step 8: Sedoheptulose 1,7-bisphosphate => Sedoheptulose 7-phosphate. Reaction R01845.
11) Sedoheptulose 7-phosphate + D-Glyceraldehyde 3-phosphate <=> D-Ribose 5-phosphate + D-Xylulose 5-phosphate (R01641, EC 2.2.1.1). Catalysed by transketolase: BCGT_1283.
12) D-Ribose 5-phosphate <=> D-Ribulose 5-phosphate (R01056, EC 5.3.1.6). Catalysed by ribose 5-phosphate isomerase B: BCGT_2298.
13) From the product of step 11: D-Xylulose 5-phosphate => D-Ribulose 5-phosphate. D-Ribulose 5-phosphate <=> D-Xylulose 5-phosphate (R01529, EC 5.1.3.1). Catalysed by ribulose-phosphate 3-epimerase: BCGT_1242.
14) D-Ribulose 5-phosphate => D-Ribulose 1,5-bisphosphate. Reaction R01523.

Further reactions:
* Oxaloacetate => (S)-Malate. (S)-Malate + NAD+ <=> Oxaloacetate + NADH + H+ (R00342, EC 1.1.1.37). Catalysed by malate dehydrogenase: BCGT_1072.
* Pyruvate => Phosphoenolpyruvate. ATP + Pyruvate + Orthophosphate <=> AMP + Phosphoenolpyruvate + Diphosphate (R00206, EC 2.7.9.1). Catalysed by pyruvate, orthophosphate dikinase: BCGT_0954.

This pathway is Carbon fixation in photosynthetic organisms - Mycobacterium tuberculosis variant bovis BCG ATCC 35743.
KEGG pathway mbx00710
Class: Metabolism > Energy metabolism
